Butirosin and neomycin biosynthesis in Mycobacterium abscessus (strain ATCC 19977 / DSM 44196)
Subsystem of Path2Models BMID000000140460, a genome-scale metabolic model of Mycobacterium abscessus (strain ATCC 19977 / DSM 44196). It holds 2 reactions and 2 genes.
The model assigns no subsystems; reactions are grouped by the KEGG pathway of their KEGG reaction, so a group may be only a fragment of its pathway. Arrows are two-way because the pipeline did not curate directions.

- 2 H(+) + NADH(2-) + flavin mononucleotide <-> FMNH2 + NAD(+) in the intracellular. FMNH2:NAD+ oxidoreductase (EC 1.5.1.-, 1.5.1.29, 1.5.1.39, 1.5.1.41, 1.5.1.42), encoded by MetaCyc_GJTG_4651_MONOMER. KEGG R05705.
- 2 H(+) + flavin mononucleotide + NADPH <-> FMNH2 + NADP(+) in the intracellular. FMNH2:NADP+ oxidoreductase (EC 1.5.1.-, 1.5.1.29, 1.5.1.38, 1.5.1.39), encoded by MetaCyc_GJTG_3433_MONOMER. KEGG R05706.